AGORA2 Bacteroides fragilis HMW 615: Heme synthesis
Organism: Bacteroides fragilis HMW 615
5 reactions and 1 gene.

1. glutamate-1-semialdehyde aminotransferase (G1SAT), EC 5.4.3.8
   L-Glutamate 1-semialdehyde ⇌ 5-Amino-4-oxopentanoate  (cytosol)

2. Porphobilinogen Synthase (PPBNGS), EC 4.2.1.24
   2 5-Amino-4-oxopentanoate → 2 H2O + H+ + Porphobilinogen  (cytosol)

3. Hydroxymethylbilane Synthase (HMBS), EC 2.5.1.61, 4.3.1.8
   H2O + 4 Porphobilinogen → Hydroxymethylbilane + 4 Ammonium  (cytosol)

4. Uroporphyrinogen-Iii Synthase (UPP3S), EC 4.2.1.75
   Hydroxymethylbilane → H2O + Uroporphyrinogen III  (cytosol)

5. protoporphyrin hydrolase (PPPH), EC 1.3.3.4
   3 O2 + 2 Protoporphyrinogen IX → 6 H2O + 2 Protoporphyrin  (cytosol)
   Genes: HMPREF1204_RS00505